AGORA2 Mycobacterium abscessus 3A 0119 R: Heme synthesis
Organism: Mycobacterium abscessus 3A 0119 R
10 reactions and 9 genes.
Reactions are grouped by the subsystem they have in other AGORA2 strains.

- L-Glutamate 1-semialdehyde ⇌ 5-Amino-4-oxopentanoate in the cytoplasm. glutamate-1-semialdehyde aminotransferase (EC 5.4.3.8), encoded by HJ97_RS05265. MetaNetX MNXR2422.
- 2 5-Amino-4-oxopentanoate → 2 H2O + H+ + Porphobilinogen in the cytoplasm. Porphobilinogen Synthase (EC 4.2.1.24), encoded by HJ97_RS05205. Rhea 24067; KEGG R00036; MetaNetX MNXR103095.
- H2O + 4 Porphobilinogen → Hydroxymethylbilane + 4 Ammonium in the cytoplasm. Hydroxymethylbilane Synthase (EC 2.5.1.61, 4.3.1.8), encoded by HJ97_RS05195. Rhea 13188; KEGG R00084; MetaNetX MNXR100658.
- Hydroxymethylbilane → H2O + Uroporphyrinogen III in the cytoplasm. Uroporphyrinogen-Iii Synthase (EC 4.2.1.75), encoded by HJ97_RS05200. KEGG R03165; MetaNetX MNXR105139.
- 4 H+ + Uroporphyrinogen III → 4 CO2 + Coproporphyrinogen III in the cytoplasm. Uroporphyrinogen Decarboxylase (Uroporphyrinogen Iii) (EC 4.1.1.37), encoded by HJ97_RS10705. KEGG R03197; MetaNetX MNXR105140.
- Coproporphyrinogen III + 2 H+ + O2 → 2 CO2 + 2 H2O + Protoporphyrinogen IX in the cytoplasm. Coproporphyrinogen Oxidase (O2 Required) (EC 1.3.3.3), encoded by HJ97_RS17110. Rhea 18260; KEGG R03220; MetaNetX MNXR96880.
- 3 O2 + 2 Protoporphyrinogen IX → 6 H2O + 2 Protoporphyrin in the cytoplasm. protoporphyrin hydrolase (EC 1.3.3.4), encoded by HJ97_RS10710. MetaNetX MNXR69777.
- Fe2+ + Protoporphyrin → 2 H+ + Protoheme in the cytoplasm. Ferrochelatase, Cytosol, encoded by HJ97_RS12310. MetaNetX MNXR70157.
- Farnesyl diphosphate + H2O + Protoheme → Heme O + Diphosphate in the cytoplasm. Heme O synthase (EC 2.5.1.-), encoded by HJ97_RS12125. MetaNetX MNXR83103.
- UroporphyrinogenI + 4 H+ → 4 CO2 + Coproporphyrinogen I in the cytoplasm. uroporphyrinogen decarboxylase (uroporphyrinogen I) (EC 4.1.1.37), encoded by HJ97_RS10705. MetaNetX MNXR5289.

Genes: HJ97_RS17110, HJ97_RS12310, HJ97_RS05265, HJ97_RS12125, HJ97_RS05195, HJ97_RS05205, HJ97_RS10710, HJ97_RS05200, HJ97_RS10705